Genome-scale model of Yarrowia lipolytica W29 (yhong075-sketch/iyali26_gem), a genome-scale metabolic model of Yarrowia lipolytica: subsystems with one or two reactions

- H2O [cytoplasm] + ATP [cytoplasm] + H+_p+1 [cytoplasm] -> phosphate [cytoplasm] + ADP [cytoplasm] + H+_p+1 [extracellular]. ATPase, cytosolic (EC 3.6.1.5, 7.1.2.1), encoded by YALI1_B28659g.
Subsystem: Maintenance

- S-adenosyl-L-methionine + 2-(3-amino-3-carboxypropyl)-L-histidine -> S-adenosyl-L-homocysteine + 2-[3-carboxy-3-(methylammonio)propyl]-L-histidine in the cytoplasm. diphthine synthase (EC 2.1.1.98, 2.1.1.314), encoded by COBRAProtein286.
Subsystem: Diphtamide biosynthesis

- ATP + CoA + itaconate <-> phosphate + ADP + itaconyl-CoA in the mitochondria. itaconate-CoA ligase (ADP-forming) (EC 6.2.1.5), encoded by YALI1_D05873g and COBRAProtein458.
Subsystem: C5-branched dibasic acid metabolism

- 5-methyltetrahydrofolate + L-homocysteine -> L-methionine + THF in the cytoplasm. methionine synthase (EC 2.1.1.13), encoded by COBRAProtein64.
Subsystem: Cysteine and methionine metabolism, one carbon pool by folate

- sedoheptulose 1,7-bisphosphate <-> D-erythrose 4-phosphate + dihydroxyacetone phosphate + 2 H+_p+1 in the cytoplasm. sedoheptulose 1,7-bisphosphate D-glyceraldehyde-3-phosphate-lyase (EC 4.1.2.13, 4.1.2.-), encoded by COBRAProtein267.
Subsystem: Carbon metabolism

- 2-oxoglutarate + oxygen + taurine + H+_p+1 -> CO2 + succinate + sulphite + aminoacetaldehyde in the cytoplasm. taurine dioxygenase (EC 1.14.11.17), encoded by YALI1_F30034g.
Subsystem: Taurine and hypotaurine metabolism

- 4 isopentenyl diphosphate + pentaprenyl diphosphate -> 4 diphosphate + nonaprenyl diphosphate in the mitochondria. all-trans-nonaprenyl-diphosphate synthase (four-IPP lump) (EC 2.5.1.-, 2.5.1.85), encoded by COBRAProtein644.
Subsystem: Polyprenyl biosynthesis

- 2 H+_p+1 [cytoplasm] + H2O [cytoplasm] + ATP [cytoplasm] -> phosphate [cytoplasm] + ADP [cytoplasm] + 2 H+_p+1 [Golgi apparatus]. V-ATPase, Golgi, encoded by (COBRAProtein664 and COBRAProtein668 and YALI1_D00581g and COBRAProtein666 and COBRAProtein663 and YALI1_F20965g and COBRAProtein669 and YALI1_F31854g and YALI1_F21690g and YALI1_E37063g and YALI1_E32332g and COBRAProtein667) or (YALI1_F38820g and YALI1_F13017g).
- 2 H+_p+1 [cytoplasm] + H2O [cytoplasm] + ATP [cytoplasm] -> phosphate [cytoplasm] + ADP [cytoplasm] + 2 H+_p+1 [vacuole]. V-ATPase, vacuole, encoded by (COBRAProtein664 and COBRAProtein668 and YALI1_D00581g and COBRAProtein666 and COBRAProtein663 and YALI1_F20965g and COBRAProtein669 and YALI1_F31854g and YALI1_F21690g and YALI1_E37063g and YALI1_E32332g and COBRAProtein667) or (YALI1_F38820g and YALI1_F13017g). Closed in the default model.
Subsystem: ATPase

- palmitoyl-CoA + oxygen + NADH -> palmitoleoyl-CoA + 2 H2O + NAD in the endosomal membrane. palmitoyl-CoA desaturase (n-C16:0CoA - n-C16:1CoA), ER membrane (EC 1.14.19.1), encoded by YALI1_C07638g.
- stearoyl-CoA + oxygen + NADH -> oleoyl-CoA + 2 H2O + NAD in the endosomal membrane. stearoyl-CoA desaturase (n-C18:0CoA - n-C18:1CoA), ER membrane (EC 1.14.19.1), encoded by YALI1_C07638g.
Subsystem: Fatty acid desaturation

- 1-phosphatidyl-1D-myo-inositol [endosomal membrane] <-> 1-phosphatidyl-1D-myo-inositol [nucleus]. 1-phosphatidyl-1D-myo-inositol transport, ER membrane-nucleus, no gene assigned.
Subsystem: Transport, ER membrane to nucleus

- H2O + Salicin-6-phosphate + 2 H+_p+1 -> D-glucose 6-phosphate + Salicyl alcohol in the cytoplasm. Salicin 6-phosphate glucohydrolase (EC 3.2.1.86), no gene assigned.
Subsystem: Carbohydrate metabolism

- L-histidine [cytoplasm] -> L-histidine [vacuole]. L-histidine transport, encoded by YALI1_F35690g or YALI1_D29523g or YALI1_E21478g.
- L-lysine [cytoplasm] -> L-lysine [vacuole]. L-lysine transport, encoded by YALI1_F35690g or YALI1_D29523g or YALI1_E21478g.
Subsystem: Transport, vacuolar

- UDP-N-acetyl-D-glucosamine [endoplasmic reticulum] <-> UDP-N-acetyl-D-glucosamine [cytoplasm]. UDP-N-acetyl-alpha-D-glucosamine transport, no gene assigned.
Subsystem: Transport, Endoplasmic reticulum

- iron_Fe [extracellular] -> iron_Fe [cytoplasm]. iron (II) transport, encoded by (YALI1_D09277g and YALI1_D09308g) or (YALI1_D08684g and YALI1_D08564g).
- Decanedioate [cytoplasm] -> Decanedioate [extracellular]. Decanedioate extracellular transport, no gene assigned.
Subsystem: Transport, Extracellular

- 2 H2O + Indole 3 acetonitrile -> ammonium + indole-3-acetate in the cytoplasm. nitrilase (EC 3.5.5.1), encoded by YALI1_B09367g or YALI1_F36733g.
Subsystem: Nitrogen Metabolism

- 2 H2O + alpha_Aminopropiononitrile -> ammonium + L-alanine in the cytoplasm. nitrilase (EC 3.5.5.1), encoded by YALI1_B09367g or YALI1_F36733g.
- 2 H2O + gamma Amino gamma cyanobutanoate -> ammonium + L-glutamate in the cytoplasm. nitrilase (EC 3.5.5.1), encoded by YALI1_B09367g or YALI1_F36733g.
Subsystem: Other Amino Acid Metabolism

- H2O + 2 -> ammonium + Phenylacetic_acid in the cytoplasm. amidase (EC 3.5.1.4, 3.5.1.11), encoded by COBRAProtein165.
- H2O + Indole 3 acetamide -> ammonium + indole-3-acetate in the cytoplasm. amidase (EC 3.5.1.4, 3.5.1.11), encoded by COBRAProtein165.
Subsystem: Tyrosine Tryptophan and Phenylalanine Metabolism

- Dodecanedioate [cytoplasm] -> Dodecanedioate [extracellular]. Dodecanedioate peroxisomal transport, no gene assigned.
- Hexadecanedioate [cytoplasm] -> Hexadecanedioate [extracellular]. Hexadecanedioate peroxisomal transport, no gene assigned.
Subsystem: Transport, Peroxisomal

- CoA + ATP + Acetate + H+_p+1 -> acetyl-CoA + AMP + diphosphate in the peroxisome. acetyl CoA synthetase (EC 6.2.1.1), encoded by YALI1_F08845g.
Subsystem: Pyruvate Metabolism

- geranyl diphosphate -> D-Limonene in the cytoplasm. D-Limonene synthase, no gene assigned.
Subsystem: D-Limonene synthase

- D-Limonene [cytoplasm] <-> D-Limonene [extracellular]. D-Limonene transport, no gene assigned.
- 3-dehydroshikimate [cytoplasm] <-> 3-dehydroshikimate [extracellular] + H+_p+1 [cytoplasm]. 3-dehydroshikimate transport, no gene assigned.
Subsystem: Transport